Model Exported from COBRA Toolbox (emilpaulitz/PCM): genome-scale metabolic model of Arabidopsis thaliana
File Cannabis_sativa.pcm.v2.xml in the GitHub repository emilpaulitz/PCM.

The model has 1249 reactions, 966 metabolites and 1013 genes. Metabolites by compartment: chloroplast 654, cytosol 105, chloroplastMembrane 98, plastoglobuli 96, outerChloroplastEnvelopeMembrane 12, thylakoidLumen 1.

Subsystems (reactions, genes):
- SLIME pseudo reaction: 210, 0
- transport: 113, 6
- export: 80, 0
- Reactions with no subsystem: 74, 73
- Nucleotide metabolism: 45, 45
- fatty acid synthesis: 39, 25
- 2-Oxocarboxylic acid metabolism: 38, 55
- import: 38, 0
- Purine metabolism: 32, 60
- Pyrimidine metabolism: 32, 154
- Carotenoid metabolism: 29, 15
- porphyrin and chlorophyll metabolism: 27, 36
- exchange: 26, 0
- Alanine, aspartate and glutamate metabolism: 23, 44
- Cysteine and methionine metabolism: 22, 35
- Calvin-Benson cycle: 21, 32
- Arginine and proline metabolism: 21, 33
- Aminoacyl-tRNA biosynthesis: 21, 15
- Pyruvate metabolism: 20, 19
- Glycine, serine and threonine metabolism: 20, 34
- Valine, leucine and isoleucine biosynthesis: 20, 26
- terpenoid backbone biosynthesis: 19, 46
- galactolipid synthesis, prokaryotic pathway: 19, 3
- lipid remodeling, cold stress: 19, 1
- Starch and sucrose metabolism: 18, 28
- Ubiquinone and other terpenoid-quinone biosynthesis: 18, 14
- Thiamine metabolism: 16, 10
- pseudo reaction: 15, 1
- Selenocompound metabolism: 15, 14
- Phenylalanine, tyrosine and tryptophan biosynthesis: 14, 22
- Glycolysis / Gluconeogenesis: 13, 39
- Riboflavin metabolism: 12, 2
- Nicotinate and nicotinamide metabolism: 12, 43
- MetaCyc:gluconeogenesis I: 11, 17
- MetaCyc:Calvin-Benson-Bassham cycle: 11, 24
- Phylloquinone biosynthesis: 11, 4
- Glyoxylate and dicarboxylate metabolism: 10, 20
- MetaCyc:glycolysis I (from glucose 6-phosphate): 10, 22
- Pentose phosphate pathway: 10, 8
- Histidine metabolism: 10, 14
- MetaCyc:L-histidine biosynthesis: 10, 14
- MetaCyc:glycolysis II (from fructose 6-phosphate): 9, 19
- Fructose and mannose metabolism: 9, 24
- MetaCyc:L-arginine biosynthesis II (acetyl cycle): 9, 17
- Vitamin B6 metabolism: 9, 3
- Nitrogen metabolism: 8, 12
- Glutathione metabolism: 8, 11
- photorespiration: 8, 16
- MetaCyc:glycolysis IV: 8, 16
- Oxidative phosphate pentose cycle: 8, 20
- MetaCyc:methylerythritol phosphate pathway II: 8, 16
- MetaCyc:vitamin E biosynthesis (tocopherols): 8, 5
- Strigol biosynthesis: 8, 4
- Lightreactions: 7, 62
- Water-water cycle: 7, 47
- Lysine biosynthesis: 7, 14
- MetaCyc:L-lysine biosynthesis VI: 7, 15
- MetaCyc:Rubisco shunt: 7, 21
- MetaCyc:sucrose biosynthesis I (from photosynthesis): 7, 19
- Sulfur metabolism: 7, 7
- Pantothenate and CoA biosynthesis: 7, 8
- Shikimate Pathway: 7, 11
- MetaCyc:pyridoxal 5'-phosphate salvage II (plants): 7, 2
- MetaCyc:2-carboxy-1,4-naphthoquinol biosynthesis: 7, 6
- MetaCyc:serotonin and melatonin biosynthesis II: 7, 2
- MetaCyc:TCA cycle variation V (plant): 6, 11
- MetaCyc:NAD de novo biosynthesis I: 6, 7
- MetaCyc:L-tryptophan biosynthesis: 6, 12
- MetaCyc:L-leucine biosynthesis: 6, 7
- IMP synthesis: 6, 12
- galactolipid synthesis, eukaryotic pathway: 6, 2
- terpenoid backbone biosynthesis, MEP/DOXP pathway: 6, 12
- THF biosynthesis: 6, 7
- MetaCyc:pyridoxal 5'-phosphate salvage I: 6, 2
- MetaCyc:1,4-dihydroxy-2-naphthoate biosynthesis II (plants): 6, 5
- MetaCyc:vitamin E biosynthesis (tocotrienols): 6, 4
- Diterpenoid biosynthesis: 6, 6
- Galactose metabolism: 6, 6
- MetaCyc:L-valine biosynthesis: 5, 7
- MetaCyc:L-citrulline biosynthesis: 5, 10
- MetaCyc:TCA cycle II (plants and fungi): 5, 11
- MetaCyc:flavin biosynthesis I (bacteria and plants): 5, 0
- glycerophospholipid metabolism: 5, 9
- MetaCyc:urea cycle: 5, 10
- MetaCyc:inosine-5'-phosphate biosynthesis II: 5, 9
- MetaCyc:chorismate biosynthesis from 3-dehydroquinate: 5, 6
- MetaCyc:L-ornithine biosynthesis I: 5, 7
- MetaCyc:methylerythritol phosphate pathway I: 5, 12
- ABA precursors: 5, 2
- starch degradation: 5, 4
- glycerolipid metabolism: 5, 8
- MetaCyc:NAD salvage (plants): 5, 36
- Plastoquinone biosynthesis: 5, 10
- MetaCyc:pyrimidine deoxyribonucleotides de novo biosynthesis I: 5, 3
- MetaCyc:pyrimidine deoxyribonucleotides de novo biosynthesis II: 5, 3
- Porphyrin metabolism: 5, 10
- chlorophyll degradation: 5, 3
- MetaCyc:nitrogen remobilization from senescing leaves: 4, 11
- MetaCyc:pyrimidine ribonucleotides interconversion: 4, 3
- MetaCyc:guanosine ribonucleotides de novo biosynthesis: 4, 10
- MetaCyc:pentose phosphate pathway (oxidative branch) I: 4, 10
- Inositol phosphate metabolism: 4, 4
- MetaCyc:5-aminoimidazole ribonucleotide biosynthesis I: 4, 6
- MetaCyc:L-arginine biosynthesis I (via L-ornithine): 4, 9
- MetaCyc:photorespiration I: 4, 7
- MetaCyc:photorespiration III: 4, 7
- MetaCyc:tetrapyrrole biosynthesis I (from glutamate): 4, 4
- MetaCyc:GDP-mannose biosynthesis: 4, 10
- MetaCyc:sucrose biosynthesis II: 4, 13
- MetaCyc:3,8-divinyl-chlorophyllide a biosynthesis I (aerobic, light-dependent): 4, 9
- MetaCyc:heme b biosynthesis I (aerobic): 4, 9
- MetaCyc:L-methionine biosynthesis II: 4, 6
- MetaCyc:D-galactose degradation I (Leloir pathway): 4, 3
- MetaCyc:stachyose degradation: 4, 6
- diacylglycerol synthesis, chloroplast: 4, 0
- cytokinin biosynthesis: 4, 0
- Butanoate metabolism: 4, 12
- C5-Branched dibasic acid metabolism: 4, 12
- MetaCyc:thiamine diphosphate biosynthesis IV (eukaryotes): 4, 2
- MetaCyc:NAD salvage pathway V (PNC V cycle): 4, 35
- MetaCyc:Inorganic Nitrogen Assimilation: 3, 8
- MetaCyc:adenosine ribonucleotides de novo biosynthesis: 3, 10
- MetaCyc:reactive oxygen species degradation: 3, 3
- MetaCyc:glyoxylate cycle: 3, 5
- MetaCyc:L-serine biosynthesis I: 3, 6
- MetaCyc:gamma-glutamyl cycle (plant pathway): 3, 6
- Propanoate metabolism: 3, 5
- MetaCyc:pentose phosphate pathway (non-oxidative branch) I: 3, 8
- Glucosinolate biosynthesis: 3, 1
- Valine, leucine and isoleucine degradation: 3, 1
- MetaCyc:ornithine-citrulline shuttle: 3, 8
- MetaCyc:L-phenylalanine biosynthesis II: 3, 5
- MetaCyc:L-isoleucine biosynthesis I (from threonine): 3, 5
- MetaCyc:starch biosynthesis: 3, 10
- MetaCyc:L-Ndelta-acetylornithine biosynthesis: 3, 4
- MetaCyc:L-arginine degradation VI (arginase 2 pathway): 3, 4
- MetaCyc:S-adenosyl-L-methionine salvage II: 3, 8
- MetaCyc:assimilatory sulfate reduction II: 3, 5
- sulfur assimilation: 3, 5
- MetaCyc:assimilatory sulfate reduction IV: 3, 7
- starch synthesis: 3, 7
- MetaCyc:D-galactose detoxification: 3, 6
- lysine synthesis: 3, 6
- MetaCyc:NAD(P)/NADPH interconversion: 3, 8
- MetaCyc:pyrimidine ribonucleosides salvage I: 3, 4
- MetaCyc:pyrimidine deoxyribonucleotide phosphorylation: 3, 3
- MetaCyc:phytyl diphosphate biosynthesis: 3, 10
- MetaCyc:phylloquinol biosynthesis: 3, 3
- Biosynthesis of various nucleotide sugars: 3, 4
- MetaCyc:thiazole component of thiamine diphosphate biosynthesis III: 3, 1
- MetaCyc:uracil degradation I (reductive): 3, 1
- Cyanoamino acid metabolism: 3, 10
- MetaCyc:L-glutamate degradation IV: 3, 12
- HCN detoxification: 3, 6
- MetaCyc:5-deoxystrigol biosynthesis: 3, 3
- 5'-Deoxyadenosine salvage: 3, 1
- MetaCyc:ammonia assimilation cycle II: 2, 8
- MetaCyc:glutamate-glutamine shuttle: 2, 8
- MetaCyc:ammonia assimilation cycle I: 2, 5
- MetaCyc:glutathione-peroxide redox reactions: 2, 3
- MetaCyc:UTP and CTP de novo biosynthesis: 2, 2
- MetaCyc:ethanol degradation II: 2, 4
- MetaCyc:L-alanine degradation II (to D-lactate): 2, 3
- MetaCyc:superoxide radicals degradation: 2, 2
- MetaCyc:malate-oxaloacetate shuttle II: 2, 2
- MetaCyc:L-homoserine biosynthesis: 2, 8
- MetaCyc:CMP phosphorylation: 2, 2
- MetaCyc:glutathione biosynthesis: 2, 4
- MetaCyc:purine deoxyribonucleosides salvage: 2, 4
- MetaCyc:L-citrulline degradation: 2, 5
- MetaCyc:UMP biosynthesis I: 2, 4
- MetaCyc:L-threonine biosynthesis: 2, 5
- MetaCyc:L-tyrosine biosynthesis II: 2, 2
- MetaCyc:3-dehydroquinate biosynthesis I: 2, 5
- MetaCyc:sucrose degradation II (sucrose synthase): 2, 4
- MetaCyc:L-proline biosynthesis III (from L-ornithine): 2, 3
- MetaCyc:seleno-amino acid biosynthesis (plants): 2, 4
- MetaCyc:beta-carotene biosynthesis: 2, 2
- MetaCyc:violaxanthin, antheraxanthin and zeaxanthin interconversion: 2, 1
- MetaCyc:neoxanthin biosynthesis: 2, 0
- MetaCyc:sulfate activation for sulfonation: 2, 6
- THF recycling: 2, 2
- MetaCyc:glucose and glucose-1-phosphate degradation: 2, 1
- NAD synthesis: 2, 1
- lysophosphatidic acid synthesis, chloroplast: 2, 0
- phosphatidic acid synthesis, chloroplast: 2, 0
- phosphatidylglycerol synthesis, chloroplast: 2, 1
- sulfolipid synthesis, prokaryotic pathway: 2, 2
- MetaCyc:trans, trans-farnesyl diphosphate biosynthesis: 2, 1
- MetaCyc:4-aminobenzoate biosynthesis I: 2, 7
- MetaCyc:tetrahydrofolate biosynthesis II: 2, 7
- MetaCyc:L-tyrosine degradation I: 2, 6
- MetaCyc:pyrimidine salvage pathway: 2, 3
- MetaCyc:myo-inositol biosynthesis: 2, 2
- MetaCyc:hydroxymethylpyrimidine salvage: 2, 2
- MetaCyc:4-amino-2-methyl-5-diphosphomethylpyrimidine biosynthesis I: 2, 2
- MetaCyc:trans-lycopene biosynthesis II (oxygenic phototrophs and green sulfur bacteria): 2, 2
- MetaCyc:L-arginine degradation I (arginase pathway): 2, 4
- Salicylic acid biosynthesis: 2, 2
- MetaCyc:trehalose biosynthesis I: 2, 14
- MetaCyc:putrescine biosynthesis I: 2, 3
- MetaCyc:homocysteine and cysteine interconversion: 2, 5
- MetaCyc:1D-myo-inositol hexakisphosphate biosynthesis III (Spirodela polyrrhiza): 2, 0
- MetaCyc:pyrimidine deoxyribonucleosides salvage: 2, 2
- Ascorbate and aldarate metabolism: 2, 1
- MetaCyc:phytochromobilin biosynthesis: 2, 4
- Monoterpenoid biosynthesis: 2, 2
- MetaCyc:ent-kaurene biosynthesis I: 2, 2
- MetaCyc:D-serine degradation: 2, 1
- MetaCyc:L-methionine degradation I (to L-homocysteine): 2, 4
- MetaCyc:UTP and CTP dephosphorylation I: 2, 3
- MetaCyc:adenosine nucleotides degradation I: 2, 4
- MetaCyc:pseudouridine degradation: 2, 9
- MetaCyc:4-aminobutanoate degradation I: 2, 5
- MetaCyc:cyanide detoxification I: 2, 6
- MetaCyc:L-glutamate biosynthesis V: 1, 5
- MetaCyc:L-glutamate biosynthesis IV: 1, 2
- MetaCyc:glycine degradation: 1, 1
- MetaCyc:L-glutamine degradation I: 1, 3
- MetaCyc:L-alanine biosynthesis II: 1, 2
- MetaCyc:L-alanine degradation III: 1, 2
- MetaCyc:malate-oxaloacetate shuttle I: 1, 1
- MetaCyc:L-aspartate biosynthesis: 1, 3
- MetaCyc:L-aspartate degradation I: 1, 3
- MetaCyc:L-phenylalanine degradation III: 1, 1
- MetaCyc:glycerol-3-phosphate shuttle: 1, 3
- MetaCyc:L-cysteine biosynthesis I: 1, 3
- MetaCyc:beta-alanine biosynthesis II: 1, 3
- MetaCyc:L-leucine degradation I: 1, 1
- MetaCyc:adenosine deoxyribonucleotides de novo biosynthesis I: 1, 1
- MetaCyc:photosynthesis light reactions I (plastocyanin): 1, 3
- MetaCyc:L-valine degradation I: 1, 1
- MetaCyc:L-phenylalanine biosynthesis III (cytosolic, plants): 1, 1
- Fatty acid metabolism: 1, 0
- MetaCyc:L-isoleucine degradation I: 1, 1
- MetaCyc:UDP-N-acetyl-D-glucosamine biosynthesis II: 1, 3
- MetaCyc:sucrose degradation III (sucrose invertase): 1, 3
- MetaCyc:gallate biosynthesis: 1, 0
- MetaCyc:L-proline biosynthesis I (from L-glutamate): 1, 0
- MetaCyc:L-proline degradation I: 1, 0
- MetaCyc:abscisic acid biosynthesis: 1, 2
- MetaCyc:ascorbate glutathione cycle: 1, 4
- MetaCyc:CO2 fixation into oxaloacetate (anaplerotic): 1, 2
- MetaCyc:cyanate degradation: 1, 2
- UMP synthesis: 1, 2
- MetaCyc:L-glutamine biosynthesis I: 1, 3
- glutamine synthesis: 1, 3
- MetaCyc:nitrate reduction II (assimilatory): 1, 3
- nitrate assimilation: 1, 3
- MetaCyc:GDP-alpha-D-glucose biosynthesis: 1, 1
- MetaCyc:UDP-alpha-D-glucose biosynthesis: 1, 1
- MetaCyc:dTDP-beta-L-rhamnose biosynthesis: 1, 1
- pyrophosphate recycling: 1, 0
- PRPP synthesis: 1, 5
- pyruvate decarboxylation: 1, 5
- MetaCyc:UDP-alpha-D-galactose biosynthesis: 1, 0
- UDP-galactose synthesis: 1, 0
- CDP-diacylglycerol synthesis, chloroplast: 1, 0
- phosphatidylglycerophosphate synthesis, chloroplast: 1, 1
- MetaCyc:sulfoquinovosyl diacylglycerol biosynthesis: 1, 1
- sulfolipid synthesis, eukaryotic pathway: 1, 1
- lipid remodeling, heat shock stress: 1, 0
- MetaCyc:jasmonic acid biosynthesis: 1, 2
- oxylipin metabolism: 1, 2
- MetaCyc:geranyl diphosphate biosynthesis: 1, 1
- MetaCyc:polyisoprenoid biosynthesis: 1, 0
- MetaCyc:geranylgeranyl diphosphate biosynthesis: 1, 10
- MetaCyc:plaunotol biosynthesis: 1, 10
- Redox cofactors: 1, 0
- MetaCyc:alpha-carotene biosynthesis: 1, 2
- MetaCyc:lutein biosynthesis: 1, 2
- MetaCyc:L-asparagine biosynthesis I: 1, 0
- MetaCyc:trans-zeatin biosynthesis: 1, 0
- MetaCyc:adenine and adenosine salvage II: 1, 1
- MetaCyc:S-methyl-5-thio-alpha-D-ribose 1-phosphate degradation I: 1, 1
- MetaCyc:3-(4-hydroxyphenyl)pyruvate biosynthesis: 1, 5
- MetaCyc:gamma-glutamyl cycle: 1, 2
- MetaCyc:glutathione degradation: 1, 2
- MetaCyc:guanosine deoxyribonucleotides de novo biosynthesis I: 1, 3
- MetaCyc:methylglyoxal degradation I: 1, 1
- MetaCyc:methylglyoxal degradation VIII: 1, 1
- MetaCyc:glycine betaine biosynthesis III (plants): 1, 1
- MetaCyc:selenate reduction: 1, 4
- Carotenoid biosynthesis: 1, 1
- MetaCyc:nonaprenyl diphosphate biosynthesis I: 1, 2
- MetaCyc:nonaprenyl diphosphate biosynthesis II: 1, 2
- MetaCyc:putrescine biosynthesis III: 1, 1
- MetaCyc:salicylate biosynthesis I: 1, 2
- MetaCyc:salicylate biosynthesis II: 1, 2
- MetaCyc:pyrimidine nucleobases salvage I: 1, 1
- MetaCyc:putrescine biosynthesis II: 1, 2
- MetaCyc:acetyl-CoA biosynthesis from citrate: 1, 0
- MetaCyc:sulfite oxidation IV (sulfite oxidase): 1, 0
- Benzoate degradation: 1, 0
- Degradation of aromatic compounds: 1, 0
- Dioxin degradation: 1, 0
- Xylene degradation: 1, 0
- MetaCyc:L-glutamate degradation I: 1, 1
- Tryptophan metabolism: 1, 2
- MetaCyc:monoterpene biosynthesis: 1, 1
- MetaCyc:NADH repair (eukaryotes): 1, 1
- MetaCyc:NADPH repair (eukaryotes): 1, 1
- MetaCyc:S-adenosyl-L-methionine biosynthesis: 1, 2
- MetaCyc:ethene biosynthesis I (plants): 1, 2
- MetaCyc:adenine and adenosine salvage VI: 1, 7
- MetaCyc:L-ornithine biosynthesis II: 1, 3
- MetaCyc:guanosine nucleotides degradation I: 1, 3
- MetaCyc:guanosine nucleotides degradation II: 1, 3
- MetaCyc:hexaprenyl diphosphate biosynthesis: 1, 13
- MetaCyc:heptaprenyl diphosphate biosynthesis: 1, 13
- MetaCyc:plastoquinol-9 biosynthesis I: 1, 1
- MetaCyc:octaprenyl diphosphate biosynthesis: 1, 13
- MetaCyc:pyrimidine deoxyribonucleotides dephosphorylation: 1, 0
- MetaCyc:pyrimidine ribonucleosides salvage II: 1, 2
- MetaCyc:urea degradation II: 1, 1
- MetaCyc:GDP-L-fucose biosynthesis I (from GDP-D-mannose): 1, 3
- MetaCyc:L-asparagine degradation I: 1, 8
- MetaCyc:guanine and guanosine salvage III: 1, 0
- MetaCyc:4-aminobutanoate degradation IV: 1, 3
- Tyrosine metabolism: 1, 3
- MetaCyc:cyanide degradation: 1, 2
- MetaCyc:D-mannose degradation I: 1, 2
- MetaCyc:mannitol biosynthesis: 1, 2
- MetaCyc:mannitol degradation II: 1, 2
- MetaCyc:glycerol degradation I: 1, 2
- MetaCyc:L-serine biosynthesis II: 1, 2
- MetaCyc:glycine biosynthesis: 1, 2

Biomass reaction BiomassRxn (biomass): 5 H2O, water + 10 Adenosine 5-triphosphate + Nicotinamide adenine dinucleotide + 6 Nicotinamide adenine dinucleotide phosphate - reduced + 2.5 O2, oxygen + Glucose + 5 H+, proton + Pigments + Proteins + Lipid + Starch, X+5 glucose units + Secondary metabolites and precursors prod. in chloroplast + Nucleotides lump metabolite => 5 Nicotinamide adenine dinucleotide phosphate + 10 Adenosine 5-diphosphate + 10 Orthophosphate

Biomass reaction PigmentPool (biomass): 0.1305 beta-Carotene + [PR010401] Chlorophyll_a + 0.3212 [PR010401] Chlorophyll_b + 0.0112 Zeaxanthin + 0.0112 Antheraxanthin + 0.1497 Lutein + 0.0596 neoxanthin + 0.0112 Violaxanthin + 0.1 epsilon-Carotene + 0.1 7,8-Dihydro-beta-carotene + 0.1 (3Z)-Phytochromobilin => Pigments